Achromobacter xylosoxidans GCA_001275865.1 (cristalzucsd/Achromobacter_xylosoxidans): Reactions with no subsystem
Organism: Achromobacter xylosoxidans
19 reactions and 9 genes.

1. Superoxide dismutase (SPODMpp), EC 1.15.1.1
   2 H+ + 2 Superoxide anion => O2 + Hydrogen peroxide  (periplasm)
   Genes: G_KOQ47773__46__1 or G_KOQ47773__46__1 or G_KOQ39177__46__1 or G_KOQ49123__46__1

2. DsbC:glutathione thiotransferase (DSBCGT)
   Protein disulfide isomerase II (oxidized) + 2 Reduced glutathione => Protein disulfide isomerase II (reduced) + Oxidized glutathione  (periplasm)
   Genes: G_KOQ45238__46__1

3. NADH peroxidase (NADHPO), EC 1.11.1.1
   H+ + Hydrogen peroxide + NADH => NAD+ + 2 H2O  (cytoplasm)
   Genes: G_KOQ43973__46__1

4. Aminopeptidase (AMPEP42)
   H2O + L alanylglycine <=> L-Alanine + Glycine  (cytoplasm)

5. E. coli biomass objective function (iML1515) - core - with 75.37 GAM estimate (BIOMASS_core)
   0.000714625 10-Formyltetrahydrofolate [cytoplasm] + 0.000714625 Pyridoxal 5'-phosphate [cytoplasm] + 0.000492846 Two disacharide linked murein units, tripeptide crosslinked tetrapeptide (A2pm->D-ala) (middle of chain) [periplasm] + 0.192098 L-Threonine [cytoplasm] + 0.000714625 Reduced glutathione [cytoplasm] + 0.000714625 Thiamine diphosphate [cytoplasm] + 0.000255337 Nickel [cytoplasm] + 0.000546247 Manganese [cytoplasm] + 2.24322e-05 Molybdopterin guanine dinucleotide [cytoplasm] + 0.000714625 Siroheme [cytoplasm] + 0.279582 L-Serine [cytoplasm] + 0.176177 CTP [cytoplasm] + 0.000894083 Acetyl-CoA [cytoplasm] + 0.237993 L-Arginine [cytoplasm] + 0.315858 L-Aspartate [cytoplasm] + 0.00109567 Two linked disacharide tripeptide murein units (uncrosslinked, middle of chain) [periplasm] + 0.000714625 5-Methyltetrahydrofolate [cytoplasm] + 0.00586762 NAD+ [cytoplasm] + 0.00685773 Magnesium [cytoplasm] + 0.438244 L-Methionine [cytoplasm] + 0.010287 Ammonium [cytoplasm] + 0.000714625 Chorismate [cytoplasm] + 0.000269566 Zinc [cytoplasm] + 0.000714625 Ubiquinol-8 [cytoplasm] + 0.550902 L-Tyrosine [cytoplasm] + 0.0116256 L-Cysteine [cytoplasm] + 0.000714625 S-Adenosyl-L-methionine [cytoplasm] + 0.280834 L-Tryptophan [cytoplasm] + 0.111063 L-Lysine [cytoplasm] + 75.4606 ATP [cytoplasm] + 0.000714625 5,6,7,8-Tetrahydrofolate [cytoplasm] + 0.0197853 DTTP [cytoplasm] + 0.126409 Phosphatidylethanolamine (dihexadecanoyl, n-C16:0) [periplasm] + 0.0303372 Phosphatidylglycerol (dihexadecanoyl, n-C16:0) [periplasm] + 0.302691 Glycogen [cytoplasm] + 0.0417704 DCTP [cytoplasm] + 0.00842653 Cardiolipin (tetrahexadecanoyl, n-C16:0) [periplasm] + 0.000282021 Cardiolipin (tetraoctadec-11-enoyl, n-C18:1) [periplasm] + 0.00423127 Phosphatidylethanolamine (dioctadec-11-enoyl, n-C18:1) [periplasm] + 1.97629e-05 Co2+ [cytoplasm] + 0.0834495 UTP [cytoplasm] + 0.154303 Potassium [cytoplasm] + 0.00530832 Fe2+ [cytoplasm] + 0.0197611 DATP [cytoplasm] + 0.00143246 NADP+ [cytoplasm] + 0.169985 L-Glutamate [cytoplasm] + 0.385286 L-Isoleucine [cytoplasm] + 0.000714625 Heme O [cytoplasm] + 0.00438347 Two linked disacharide tetrapeptide murein units (uncrosslinked, middle of chain) [periplasm] + 0.0839953 L-Glutamine [cytoplasm] + 0.00101551 Phosphatidylglycerol (dioctadec-11-enoyl, n-C18:1) [periplasm] + 0.00617235 Iron (Fe3+) [cytoplasm] + 2.24322e-05 Molybdopterin cytosine dinucleotide [cytoplasm] + 0.166992 L-Alanine [cytoplasm] + 0.537977 L-Phenylalanine [cytoplasm] + 0.000714625 5,10-Methylenetetrahydrofolate [cytoplasm] + 0.000560476 Copper [cytoplasm] + 0.000176253 Undecaprenyl diphosphate [cytoplasm] + 0.0152015 KDO(2)-lipid IV(A) [extracellular] + 70.457 H2O [cytoplasm] + 0.00411464 Calcium [cytoplasm] + 0.0813022 Glycine [cytoplasm] + 9.93425e-05 Malonyl CoA [cytoplasm] + 0.00443805 Two disacharide linked murein units, tetrapeptide corsslinked tetrapeptide (A2pm->D-ala) (middle of chain) [periplasm] + 0.00411464 Chloride [cytoplasm] + 0.00802618 Phosphatidylethanolamine (dihexadec-9enoyl, n-C16:1) [periplasm] + 0.00822014 L-Histidine [cytoplasm] + 2.05534e-05 [2Fe-2S] iron-sulfur cluster [cytoplasm] + 0.000714625 Riboflavin [cytoplasm] + 0.00192628 Phosphatidylglycerol (dihexadec-9-enoyl, n-C16:1) [periplasm] + 0.00342926 Sulfate [cytoplasm] + 0.106617 Putrescine [cytoplasm] + 0.17603 GTP [cytoplasm] + 6.4092e-06 Biotin [cytoplasm] + 0.000714625 Protoheme [cytoplasm] + 0.00107354 NADPH [cytoplasm] + 0.241178 L-Valine [cytoplasm] + 0.319096 L-Proline [cytoplasm] + 5.53361e-06 Molybdate [cytoplasm] + 0.000205534 [4Fe-4S] iron-sulfur cluster [cytoplasm] + 0.000144207 NADH [cytoplasm] + 0.00184585 CoA [cytoplasm] + 0.192098 L-Asparagine [cytoplasm] + 0.315858 L-Leucine [cytoplasm] + 0.00054824 Three disacharide linked murein units (tetrapeptide crosslinked tetrapeptide (A2pm->D-ala) & tetrapeptide corsslinked tetrapeptide (A2pm->D-ala)) (middle of chain) [periplasm] + 0.0417354 DGTP [cytoplasm] + 0.000714625 FAD [cytoplasm] + 0.000314051 Succinyl-CoA [cytoplasm] + 0.000535079 Cardiolipin (tetrahexadec-9-enoyl, n-C16:1) [periplasm] => 75.3772 H+ [cytoplasm] + 75.3772 ADP [cytoplasm] + 75.3741 Phosphate [cytoplasm] + 0.642056 Diphosphate [cytoplasm]

6. Aminopeptidase (AMPEP122)
   H2O + Ala Gln <=> L-Glutamine + L-Alanine  (cytoplasm)

7. Aminopeptidase (AMPEP52)
   H2O + Ala L glu L <=> L-Glutamate + L-Alanine  (cytoplasm)

8. Aminopeptidase (AMPEP72)
   H2O + Ala His <=> L-Alanine + L-Histidine  (cytoplasm)

9. Aminopeptidase (AMPEP62)
   H2O + Ala Leu <=> L-Alanine + L-Leucine  (cytoplasm)

10. Aminopeptidase (AMPEP22)
   H2O + Ala L Thr L <=> L-Threonine + L-Alanine  (cytoplasm)

11. Aminopeptidase (AMPEP142)
   H2O + Met L ala L <=> L-Methionine + L-Alanine  (cytoplasm)

12. E. coli biomass objective function (iML1515) - WT - with 75.37 GAM estimate (BIOMASS_WT)
   0.000223 10-Formyltetrahydrofolate [cytoplasm] + 0.000223 Pyridoxal 5'-phosphate [cytoplasm] + 0.000605 Two disacharide linked murein units, tripeptide crosslinked tetrapeptide (A2pm->D-ala) (middle of chain) [periplasm] + 0.246506 L-Threonine [cytoplasm] + 0.000223 Adenosylcobalamin [cytoplasm] + 0.000223 Reduced glutathione [cytoplasm] + 0.000223 Thiamine diphosphate [cytoplasm] + 0.000307 Nickel [cytoplasm] + 0.000658 Manganese [cytoplasm] + 7e-06 Molybdopterin guanine dinucleotide [cytoplasm] + 0.000223 Siroheme [cytoplasm] + 0.209684 L-Serine [cytoplasm] + 0.129799 CTP [cytoplasm] + 0.000279 Acetyl-CoA [cytoplasm] + 0.28742 L-Arginine [cytoplasm] + 0.234232 L-Aspartate [cytoplasm] + 0.001345 Two linked disacharide tripeptide murein units (uncrosslinked, middle of chain) [periplasm] + 0.000223 5-Methyltetrahydrofolate [cytoplasm] + 0.001787 NAD+ [cytoplasm] + 0.008253 Magnesium [cytoplasm] + 0.149336 L-Methionine [cytoplasm] + 0.012379 Ammonium [cytoplasm] + 0.000223 Chorismate [cytoplasm] + 0.000324 Zinc [cytoplasm] + 0.000223 Ubiquinol-8 [cytoplasm] + 0.133993 L-Tyrosine [cytoplasm] + 0.088988 L-Cysteine [cytoplasm] + 0.000223 S-Adenosyl-L-methionine [cytoplasm] + 0.055234 L-Tryptophan [cytoplasm] + 0.333448 L-Lysine [cytoplasm] + 75.5522 ATP [cytoplasm] + 0.000223 5,6,7,8-Tetrahydrofolate [cytoplasm] + 0.024805 DTTP [cytoplasm] + 0.044164 Phosphatidylethanolamine (dihexadecanoyl, n-C16:0) [periplasm] + 0.010599 Phosphatidylglycerol (dihexadecanoyl, n-C16:0) [periplasm] + 0.154187 Glycogen [cytoplasm] + 0.025612 DCTP [cytoplasm] + 0.002944 Cardiolipin (tetrahexadecanoyl, n-C16:0) [periplasm] + 0.00118 Cardiolipin (tetraoctadec-11-enoyl, n-C18:1) [periplasm] + 0.008151 Core oligosaccharide lipid A [extracellular] + 0.017704 Phosphatidylethanolamine (dioctadec-11-enoyl, n-C18:1) [periplasm] + 2.4e-05 Co2+ [cytoplasm] + 0.140101 UTP [cytoplasm] + 0.18569 Potassium [cytoplasm] + 0.006388 Fe2+ [cytoplasm] + 0.024805 DATP [cytoplasm] + 0.000112 NADP+ [cytoplasm] + 0.255712 L-Glutamate [cytoplasm] + 0.006744 Spermidine [cytoplasm] + 0.282306 L-Isoleucine [cytoplasm] + 0.000223 Heme O [cytoplasm] + 0.005381 Two linked disacharide tetrapeptide murein units (uncrosslinked, middle of chain) [periplasm] + 0.255712 L-Glutamine [cytoplasm] + 0.004249 Phosphatidylglycerol (dioctadec-11-enoyl, n-C18:1) [periplasm] + 0.007428 Iron (Fe3+) [cytoplasm] + 7e-06 Molybdopterin cytosine dinucleotide [cytoplasm] + 0.499149 L-Alanine [cytoplasm] + 0.180021 L-Phenylalanine [cytoplasm] + 0.000223 5,10-Methylenetetrahydrofolate [cytoplasm] + 0.000223 2-Demethylmenaquinol 8 [cytoplasm] + 0.000674 Copper [cytoplasm] + 3e-06 Lipoate (protein bound) [cytoplasm] + 5.5e-05 Undecaprenyl diphosphate [cytoplasm] + 70.0288 H2O [cytoplasm] + 0.004952 Calcium [cytoplasm] + 0.595297 Glycine [cytoplasm] + 3.1e-05 Malonyl CoA [cytoplasm] + 0.005448 Two disacharide linked murein units, tetrapeptide corsslinked tetrapeptide (A2pm->D-ala) (middle of chain) [periplasm] + 0.000223 Menaquinol 8 [cytoplasm] + 0.004952 Chloride [cytoplasm] + 0.03435 Phosphatidylethanolamine (dihexadec-9enoyl, n-C16:1) [periplasm] + 0.092056 L-Histidine [cytoplasm] + 2.5e-05 [2Fe-2S] iron-sulfur cluster [cytoplasm] + 0.000223 Riboflavin [cytoplasm] + 0.008244 Phosphatidylglycerol (dihexadec-9-enoyl, n-C16:1) [periplasm] + 0.004126 Sulfate [cytoplasm] + 0.03327 Putrescine [cytoplasm] + 0.209121 GTP [cytoplasm] + 2e-06 Biotin [cytoplasm] + 0.000223 Protoheme [cytoplasm] + 0.000335 NADPH [cytoplasm] + 0.411184 L-Valine [cytoplasm] + 0.214798 L-Proline [cytoplasm] + 7e-06 Molybdate [cytoplasm] + 0.000248 [4Fe-4S] iron-sulfur cluster [cytoplasm] + 4.5e-05 NADH [cytoplasm] + 0.000168 CoA [cytoplasm] + 0.234232 L-Asparagine [cytoplasm] + 0.437778 L-Leucine [cytoplasm] + 0.000223 Enterochelin [cytoplasm] + 0.000673 Three disacharide linked murein units (tetrapeptide crosslinked tetrapeptide (A2pm->D-ala) & tetrapeptide corsslinked tetrapeptide (A2pm->D-ala)) (middle of chain) [periplasm] + 0.025612 DGTP [cytoplasm] + 0.000223 FAD [cytoplasm] + 9.8e-05 Succinyl-CoA [cytoplasm] + 0.00229 Cardiolipin (tetrahexadec-9-enoyl, n-C16:1) [periplasm] => 75.3772 H+ [cytoplasm] + 75.3772 ADP [cytoplasm] + 75.3732 Phosphate [cytoplasm] + 0.749831 Diphosphate [cytoplasm]

13. Aminopeptidase (AMPEP92)
   H2O + Gly Met <=> L-Methionine + Glycine  (cytoplasm)

14. Aminopeptidase (AMPEP32)
   H2O + Gly Gln <=> L-Glutamine + Glycine  (cytoplasm)

15. DsbD reductase (DSBDR)
   Fused thiol:disulfide interchange protein (oxidized) + Reduced thioredoxin => Fused thiol:disulfide interchange protein (reduced) + Oxidized thioredoxin  (cytoplasm)
   Genes: G_KOQ50421__46__1 and G_KOQ38283__46__1

16. Glutaredoxin reductase (GRXR), EC 1.8.4.2
   2 Reduced glutathione + Glutaredoxin (oxidized) => Glutaredoxin (reduced) + Oxidized glutathione  (cytoplasm)
   Genes: G_KOQ38283__46__1

17. DsbG:glutathione thiotransferase (DSBGGT)
   Periplasmic disulfide isomerase/thiol-disulphide oxidase (oxidized) + 2 Reduced glutathione => Oxidized glutathione + Periplasmic disulfide isomerase/thiol-disulphide oxidase (reduced)  (periplasm)
   Genes: G_KOQ38389__46__1

18. Pyruvate oximation (PYROXIMA)
   Pyruvate + H+ + Hydroxylamine => H2O + Pyruvic oxime  (periplasm)
   Genes: none (spontaneous)

19. Pyruvic oxime dioxygenase (POD)
   O2 + Pyruvic oxime => Pyruvate + 2 H+ + Nitrite  (periplasm)
   Genes: G_KOQ50779__46__1

Genes: G_KOQ47773__46__1, G_KOQ39177__46__1, G_KOQ49123__46__1, G_KOQ45238__46__1, G_KOQ43973__46__1, G_KOQ50421__46__1, G_KOQ38283__46__1, G_KOQ38389__46__1, G_KOQ50779__46__1